# Metabolic pathways - Elizabethkingia sp. JS20170427COW (part 2 of 6)
KEGG pathway elt01100
Organism: Elizabethkingia sp. JS20170427COW (Prokaryotes > Bacteria > Bacteroidota > Elizabethkingia)
Derived from the reference map by orthology, which does not show that the pathway is active here.

[Threonine biosynthesis, aspartate => homoserine => threonine (module M00018, complete in this genome)]
Step 4: L-Homoserine <=> O-Phospho-L-homoserine. ATP + L-Homoserine <=> ADP + O-Phospho-L-homoserine (R01771, EC 2.7.1.39). Catalysed by homoserine kinase: FGE20_11275.
Step 5: O-Phospho-L-homoserine <=> L-Threonine. O-Phospho-L-homoserine + H2O <=> L-Threonine + Orthophosphate (R01466, EC 4.2.3.1). Catalysed by threonine synthase: thrC (FGE20_11280).

[Lycopene biosynthesis, geranylgeranyl-PP => lycopene (module M00097, complete in this genome)]
Step 1: Geranylgeranyl diphosphate <=> Prephytoene diphosphate. 2 Geranylgeranyl diphosphate <=> Diphosphate + Prephytoene diphosphate (R02065, EC 2.5.1.32). Catalysed by 15-cis-phytoene synthase: FGE20_11570.
Step 2: Prephytoene diphosphate <=> 15-cis-Phytoene. Prephytoene diphosphate <=> Diphosphate + 15-cis-Phytoene (R04218, EC 2.5.1.32). Catalysed by 15-cis-phytoene synthase: FGE20_11570.
Step 3: 15-cis-Phytoene <=> 15,9'-dicis-Phytofluene. Reaction R09653. No gene is listed for this step.
Step 4: 15,9'-dicis-Phytofluene <=> 9,15,9'-tricis-zeta-Carotene. Reaction R09654. No gene is listed for this step.
Step 5: 9,15,9'-tricis-zeta-Carotene <=> 9,9'-dicis-zeta-Carotene. Reaction R09655. No gene is listed for this step.
Step 6: 9,9'-dicis-zeta-Carotene <=> 7,9,9'-tricis-Neurosporene. Reaction R09656. No gene is listed for this step.
Step 7: 7,9,9'-tricis-Neurosporene <=> 7,9,7',9'-tetracis-Lycopene. Reaction R09658. No gene is listed for this step.
Step 8: 7,9,7',9'-tetracis-Lycopene <=> Lycopene. Reaction R07512. No gene is listed for this step.
Step 9: From the product of step 2: 15-cis-Phytoene <=> all-trans-Phytofluene. 15-cis-Phytoene + Acceptor <=> all-trans-Phytofluene + Reduced acceptor (R09692, EC 1.3.99.28, 1.3.99.29, 1.3.99.31). Catalysed by phytoene desaturase: crtI (FGE20_11565).
Step 10: all-trans-Phytofluene <=> all-trans-zeta-Carotene. all-trans-Phytofluene + Acceptor <=> all-trans-zeta-Carotene + Reduced acceptor (R04787, EC 1.3.99.28, 1.3.99.29, 1.3.99.31). Catalysed by phytoene desaturase: crtI.
Step 11: all-trans-zeta-Carotene <=> all-trans-Neurosporene. all-trans-zeta-Carotene + Reduced acceptor + Oxygen <=> all-trans-Neurosporene + 2 H2O + Acceptor (R04798, EC 1.3.99.26, 1.3.99.28, 1.3.99.31). Catalysed by phytoene desaturase: crtI.
Step 12: all-trans-Neurosporene <=> Lycopene. all-trans-Neurosporene + Reduced acceptor + Oxygen <=> Lycopene + Acceptor + 2 H2O (R04800, EC 1.3.99.26, 1.3.99.31). Catalysed by phytoene desaturase: crtI.

[Guanine ribonucleotide biosynthesis, IMP => GDP,GTP (module M00050, complete in this genome)]
Step 1: IMP <=> Xanthosine 5'-phosphate. IMP + NAD+ + H2O <=> Xanthosine 5'-phosphate + NADH + H+ (R01130, EC 1.1.1.205). Catalysed by IMP dehydrogenase: guaB (FGE20_06180).
Step 2: Xanthosine 5'-phosphate <=> GMP. ATP + Xanthosine 5'-phosphate + Ammonia <=> AMP + Diphosphate + GMP (R01230, EC 6.3.5.2). Catalysed by GMP synthase (glutamine-hydrolysing): guaA (FGE20_11125). Alternatively: ATP + Xanthosine 5'-phosphate + L-Glutamine + H2O <=> AMP + Diphosphate + GMP + L-Glutamate (R01231, EC 6.3.5.2). Catalysed by GMP synthase (glutamine-hydrolysing): guaA.
Step 3: GMP <=> GDP. ATP + GMP <=> ADP + GDP (R00332, EC 2.7.4.8). Catalysed by guanylate kinase: FGE20_03215.
Step 4: GDP <=> GTP. ATP + GDP <=> ADP + GTP (R00330, EC 2.7.4.6). Catalysed by nucleoside-diphosphate kinase: FGE20_00885.

[Pyrimidine ribonucleotide biosynthesis, UMP => UDP/UTP,CDP/CTP (module M00052, complete in this genome)]
Step 1: UMP <=> UDP. ATP + UMP <=> ADP + UDP (R00158, EC 2.7.4.22). Catalysed by uridylate kinase: FGE20_01735.
Step 2: UDP <=> UTP. ATP + UDP <=> ADP + UTP (R00156, EC 2.7.4.6). Catalysed by nucleoside-diphosphate kinase: FGE20_00885.
Step 3: UTP <=> CTP. ATP + UTP + Ammonia <=> ADP + Orthophosphate + CTP (R00571, EC 6.3.4.2). Catalysed by CTP synthase: FGE20_03250. Alternatively: ATP + UTP + L-Glutamine + H2O <=> ADP + Orthophosphate + CTP + L-Glutamate (R00573, EC 6.3.4.2). Catalysed by CTP synthase: FGE20_03250.
Step 4: CTP <=> CDP. ATP + CDP <=> ADP + CTP (R00570, EC 2.7.4.6). Catalysed by nucleoside-diphosphate kinase: FGE20_00885.

[NAD biosynthesis, aspartate => quinolinate => NAD (module M00115, complete in this genome)]
Step 1: L-Aspartate <=> Iminoaspartate. L-Aspartate + Oxygen <=> Iminoaspartate + Hydrogen peroxide (R00481, EC 1.4.3.16). Catalysed by L-aspartate oxidase: nadB (FGE20_04050).
Step 2: Iminoaspartate <=> Quinolinate. Quinolinate + 2 H2O + Orthophosphate <=> Iminoaspartate + Glycerone phosphate (R04292, EC 2.5.1.72). Catalysed by quinolinate synthase: nadA (FGE20_03210).
Step 3: Quinolinate <=> Nicotinate D-ribonucleotide. Nicotinate D-ribonucleotide + Diphosphate + CO2 <=> Quinolinate + 5-Phospho-alpha-D-ribose 1-diphosphate (R03348, EC 2.4.2.19). Catalysed by nicotinate-nucleotide pyrophosphorylase (carboxylating): nadC (FGE20_04045).
Step 4: Nicotinate D-ribonucleotide <=> Deamino-NAD+. ATP + Nicotinate D-ribonucleotide <=> Diphosphate + Deamino-NAD+ (R03005, EC 2.7.7.18). Catalysed by nicotinate-nucleotide adenylyltransferase: FGE20_07135.
Step 5: Deamino-NAD+ <=> NAD+. ATP + Deamino-NAD+ + Ammonia <=> AMP + Diphosphate + NAD+ (R00189, EC 6.3.1.5). Catalysed by NAD+ synthase: nadE (FGE20_01875).

[Pentose phosphate pathway, non-oxidative phase, fructose-6P => ribose-5P (module M00007, complete in this genome)]
Step 1: D-Fructose 6-phosphate + D-Glyceraldehyde 3-phosphate <=> D-Erythrose 4-phosphate + D-Xylulose 5-phosphate (R01067, EC 2.2.1.1). Catalysed by transketolase: FGE20_01260, FGE20_01265.
Step 2: D-Erythrose 4-phosphate + D-Fructose 6-phosphate <=> Sedoheptulose 7-phosphate + D-Glyceraldehyde 3-phosphate. Sedoheptulose 7-phosphate + D-Glyceraldehyde 3-phosphate <=> D-Erythrose 4-phosphate + D-Fructose 6-phosphate (R08575, EC 2.2.1.2). Catalysed by transaldolase: fsa (FGE20_08555).
Step 3: Sedoheptulose 7-phosphate + D-Glyceraldehyde 3-phosphate <=> D-Ribose 5-phosphate + D-Xylulose 5-phosphate (R01641, EC 2.2.1.1). Catalysed by transketolase: FGE20_01260, FGE20_01265.
Step 4: D-Xylulose 5-phosphate <=> D-Ribulose 5-phosphate. D-Ribulose 5-phosphate <=> D-Xylulose 5-phosphate (R01529, EC 5.1.3.1). Catalysed by ribulose-phosphate 3-epimerase: FGE20_09635.
Step 5: D-Ribulose 5-phosphate <=> D-Ribose 5-phosphate. D-Ribose 5-phosphate <=> D-Ribulose 5-phosphate (R01056, EC 5.3.1.6). Catalysed by ribose 5-phosphate isomerase B: rpiB (FGE20_04975).

[Coenzyme A biosynthesis, pantothenate => CoA (module M00120, complete in this genome)]
Step 1: Pantothenate <=> D-4'-Phosphopantothenate. ATP + Pantothenate <=> ADP + D-4'-Phosphopantothenate (R03018, EC 2.7.1.33). Catalysed by type III pantothenate kinase: FGE20_05100.
Step 2: D-4'-Phosphopantothenate <=> (R)-4'-Phosphopantothenoyl-L-cysteine. CTP + D-4'-Phosphopantothenate + L-Cysteine <=> CMP + Diphosphate + (R)-4'-Phosphopantothenoyl-L-cysteine (R04231, EC 6.3.2.5). Catalysed by phosphopantothenoylcysteine decarboxylase / phosphopantothenate---cysteine ligase: coaBC (FGE20_05420).
Step 3: (R)-4'-Phosphopantothenoyl-L-cysteine <=> Pantetheine 4'-phosphate. (R)-4'-Phosphopantothenoyl-L-cysteine <=> Pantetheine 4'-phosphate + CO2 (R03269, EC 4.1.1.36). Catalysed by phosphopantothenoylcysteine decarboxylase / phosphopantothenate---cysteine ligase: coaBC.
Step 4: Pantetheine 4'-phosphate <=> Dephospho-CoA. ATP + Pantetheine 4'-phosphate <=> Diphosphate + Dephospho-CoA (R03035, EC 2.7.7.3). Catalysed by pantetheine-phosphate adenylyltransferase: coaD (FGE20_03080).
Step 5: Dephospho-CoA <=> CoA. ATP + Dephospho-CoA <=> ADP + CoA (R00130, EC 2.7.1.24). Catalysed by dephospho-CoA kinase: FGE20_06310.

[Methionine degradation (module M00035, complete in this genome)]
Step 1: L-Methionine <=> S-Adenosyl-L-methionine. Orthophosphate + Diphosphate + S-Adenosyl-L-methionine <=> ATP + L-Methionine + H2O (R00177, EC 2.5.1.6). Catalysed by S-adenosylmethionine synthetase: FGE20_04165.
Step 2: S-Adenosyl-L-methionine <=> S-Adenosyl-L-homocysteine. S-Adenosyl-L-methionine + DNA cytosine <=> S-Adenosyl-L-homocysteine + 5-Methylcytosine in DNA (R04858, EC 2.1.1.37). Catalysed by DNA (cytosine-5)-methyltransferase 1: FGE20_00040, FGE20_08795, FGE20_11900, dcm (FGE20_11970), FGE20_12010.
Step 3: S-Adenosyl-L-homocysteine <=> L-Homocysteine. S-Adenosyl-L-homocysteine + H2O <=> Adenosine + L-Homocysteine (R00192, EC 3.13.2.1). Catalysed by adenosylhomocysteinase: FGE20_02455.
Step 4: L-Serine + L-Homocysteine <=> L-Cystathionine. L-Serine + L-Homocysteine <=> L-Cystathionine + H2O (R01290, EC 4.2.1.22). Catalysed by cystathionine beta-synthase: FGE20_02265, FGE20_07885.

[Adenine ribonucleotide biosynthesis, IMP => ADP,ATP (module M00049, complete in this genome)]
Step 1: IMP <=> N6-(1,2-Dicarboxyethyl)-AMP. GTP + IMP + L-Aspartate <=> GDP + Orthophosphate + N6-(1,2-Dicarboxyethyl)-AMP (R01135, EC 6.3.4.4). Catalysed by adenylosuccinate synthase: FGE20_09715.
Step 2: N6-(1,2-Dicarboxyethyl)-AMP <=> AMP. N6-(1,2-Dicarboxyethyl)-AMP <=> Fumarate + AMP (R01083, EC 4.3.2.2). Catalysed by adenylosuccinate lyase: FGE20_10635.
Step 3: AMP <=> ADP. ATP + AMP <=> 2 ADP (R00127, EC 2.7.4.3). Catalysed by adenylate kinase: FGE20_00840.
Step 4: ADP <=> ATP. ATP + NDP <=> ADP + Nucleoside triphosphate (R00331, EC 2.7.4.6). Catalysed by nucleoside-diphosphate kinase: FGE20_00885.

[CMP-KDO biosynthesis, ribulose-5P => CMP-KDO (module M00063, complete in this genome)]
Step 1: D-Ribulose 5-phosphate <=> D-Arabinose 5-phosphate. D-Arabinose 5-phosphate <=> D-Ribulose 5-phosphate (R01530, EC 5.3.1.13). Catalysed by arabinose-5-phosphate isomerase: FGE20_11350.
Step 2: D-Arabinose 5-phosphate <=> 3-Deoxy-D-manno-octulosonate 8-phosphate. 3-Deoxy-D-manno-octulosonate 8-phosphate + Orthophosphate <=> Phosphoenolpyruvate + D-Arabinose 5-phosphate + H2O (R03254, EC 2.5.1.55). Catalysed by 2-dehydro-3-deoxyphosphooctonate aldolase (KDO 8-P synthase): kdsA (FGE20_01095).
Step 3: 3-Deoxy-D-manno-octulosonate 8-phosphate <=> 3-Deoxy-D-manno-octulosonate. 3-Deoxy-D-manno-octulosonate 8-phosphate + H2O <=> 3-Deoxy-D-manno-octulosonate + Orthophosphate (R03350, EC 3.1.3.45). Catalysed by 3-deoxy-D-manno-octulosonate 8-phosphate phosphatase (KDO 8-P phosphatase): FGE20_05080.
Step 4: 3-Deoxy-D-manno-octulosonate <=> CMP-3-deoxy-D-manno-octulosonate. CTP + 3-Deoxy-D-manno-octulosonate <=> Diphosphate + CMP-3-deoxy-D-manno-octulosonate (R03351, EC 2.7.7.38). Catalysed by 3-deoxy-manno-octulosonate cytidylyltransferase (CMP-KDO synthetase): kdsB (FGE20_01220).

[Histidine degradation, histidine => N-formiminoglutamate => glutamate (module M00045, complete in this genome)]
Step 1: L-Histidine <=> Urocanate. L-Histidine <=> Urocanate + Ammonia (R01168, EC 4.3.1.3). Catalysed by histidine ammonia-lyase: hutH (FGE20_06490).
Step 2: Urocanate <=> 4-Imidazolone-5-propanoate. 4-Imidazolone-5-propanoate <=> Urocanate + H2O (R02914, EC 4.2.1.49). Catalysed by urocanate hydratase: FGE20_09745.
Step 3: 4-Imidazolone-5-propanoate <=> N-Formimino-L-glutamate. 4-Imidazolone-5-propanoate + H2O <=> N-Formimino-L-glutamate (R02288, EC 3.5.2.7). Catalysed by imidazolonepropionase: FGE20_06325.
Step 4: N-Formimino-L-glutamate <=> N-Formyl-L-glutamate. Reaction R02286. No gene is listed for this step.
Step 5: N-Formyl-L-glutamate <=> L-Glutamate. Reaction R00525. No gene is listed for this step.
* Alternative to steps 4-5: N-Formimino-L-glutamate <=> L-Glutamate. N-Formimino-L-glutamate + H2O <=> L-Glutamate + Formamide (R02285, EC 3.5.3.8). Catalysed by formiminoglutamase: hutG (FGE20_06330).

[Glycine cleavage system (module M00621, complete in this genome)]
Step 1: Glycine + Lipoylprotein <=> [Protein]-S8-aminomethyldihydrolipoyllysine + CO2 (R03425, EC 1.4.4.2). Catalysed by glycine cleavage system P protein (glycine dehydrogenase): gcvP (FGE20_11065).
Step 2: [Protein]-S8-aminomethyldihydrolipoyllysine + Tetrahydrofolate <=> Dihydrolipoylprotein + 5,10-Methylenetetrahydrofolate + Ammonia (R04125, EC 2.1.2.10). Catalysed by glycine cleavage system T protein (aminomethyltransferase): gcvT (FGE20_09925).
Step 3: Dihydrolipoylprotein <=> Lipoylprotein. Dihydrolipoylprotein + NAD+ <=> Lipoylprotein + NADH + H+ (R03815, EC 1.8.1.4). Catalysed by dihydrolipoyl dehydrogenase: lpdA.
Step 4: From the substrate of step 2: Glycine + Tetrahydrofolate <=> Ammonia + 5,10-Methylenetetrahydrofolate. Glycine + Tetrahydrofolate + NAD+ <=> 5,10-Methylenetetrahydrofolate + Ammonia + CO2 + NADH + H+ (R01221, EC 1.4.1.27). Catalysed by glycine cleavage system P protein (glycine dehydrogenase): gcvP; dihydrolipoyl dehydrogenase: lpdA; glycine cleavage system T protein (aminomethyltransferase): gcvT; glycine cleavage system H protein: gcvH (FGE20_03465).

[Galactose degradation, Leloir pathway, galactose => alpha-D-glucose-1P (module M00632, complete in this genome)]
Step 1: D-Galactose <=> alpha-D-Galactose (R10619, EC 5.1.3.3). Catalysed by aldose 1-epimerase: FGE20_08300.
Step 2: alpha-D-Galactose <=> alpha-D-Galactose 1-phosphate. ATP + alpha-D-Galactose <=> ADP + alpha-D-Galactose 1-phosphate (R01092, EC 2.7.1.6). Catalysed by galactokinase: galK (FGE20_08295).
Step 3: alpha-D-Galactose 1-phosphate + UDP-glucose <=> UDP-alpha-D-galactose + D-Glucose 1-phosphate. UDP-glucose + alpha-D-Galactose 1-phosphate <=> D-Glucose 1-phosphate + UDP-alpha-D-galactose (R00955, EC 2.7.7.12). Catalysed by UDPglucose--hexose-1-phosphate uridylyltransferase: FGE20_08290.
Step 4: UDP-alpha-D-galactose <=> UDP-glucose. UDP-glucose <=> UDP-alpha-D-galactose (R00291, EC 5.1.3.2). Catalysed by UDP-glucose 4-epimerase: galE (FGE20_11510).

[Leucine biosynthesis, 2-oxoisovalerate => 2-oxoisocaproate (module M00432, complete in this genome)]
Step 1: 3-Methyl-2-oxobutanoic acid + Acetyl-CoA <=> alpha-Isopropylmalate. alpha-Isopropylmalate + CoA <=> Acetyl-CoA + 3-Methyl-2-oxobutanoic acid + H2O (R01213, EC 2.3.3.13). Catalysed by 2-isopropylmalate synthase: FGE20_00955.
Step 2: alpha-Isopropylmalate => (2R,3S)-3-Isopropylmalate. alpha-Isopropylmalate <=> 2-Isopropylmaleate + H2O (R03968, EC 4.2.1.33). Catalysed by 3-isopropylmalate/(R)-2-methylmalate dehydratase large subunit: leuC (FGE20_00950); 3-isopropylmalate/(R)-2-methylmalate dehydratase small subunit: leuD (FGE20_00945). Then: (2R,3S)-3-Isopropylmalate <=> 2-Isopropylmaleate + H2O (R04001, EC 4.2.1.33). Catalysed by 3-isopropylmalate/(R)-2-methylmalate dehydratase large subunit: leuC; 3-isopropylmalate/(R)-2-methylmalate dehydratase small subunit: leuD.
Step 3: (2R,3S)-3-Isopropylmalate <=> 4-Methyl-2-oxopentanoate. (2R,3S)-3-Isopropylmalate + NAD+ <=> (2S)-2-Isopropyl-3-oxosuccinate + NADH + H+ (R04426, EC 1.1.1.85). Catalysed by 3-isopropylmalate dehydrogenase: leuB (FGE20_00940). Then: 4-Methyl-2-oxopentanoate + CO2 <=> (2S)-2-Isopropyl-3-oxosuccinate (R01652). Non-enzymatic.

[Fatty acid biosynthesis, initiation (module M00082, complete in this genome)]
Step 1: Acetyl-CoA <=> Malonyl-CoA. ATP + Acetyl-CoA + HCO3- <=> ADP + Orthophosphate + Malonyl-CoA (R00742, EC 6.4.1.2). Catalysed by acetyl-CoA carboxylase, biotin carboxylase subunit: accC (FGE20_06065); acetyl-CoA carboxylase carboxyl transferase subunit alpha: FGE20_06150; acetyl-CoA carboxylase carboxyl transferase subunit beta: FGE20_05200; acetyl-CoA carboxylase biotin carboxyl carrier protein: accB (FGE20_06060).
Step 2: Malonyl-CoA <=> Malonyl-[acyl-carrier protein]. Malonyl-CoA + Acyl-carrier protein <=> CoA + Malonyl-[acyl-carrier protein] (R01626, EC 2.3.1.39). Catalysed by [acyl-carrier-protein] S-malonyltransferase: fabD (FGE20_03985).
Step 3: From the substrate of step 1: Acetyl-CoA <=> Acetyl-[acyl-carrier protein]. Reaction R01624. No gene is listed for this step.
Step 4: Acetyl-[acyl-carrier protein] + Malonyl-[acyl-carrier protein] <=> Acetoacetyl-[acp]. Reaction R04355 (fabF), as in step 1 of module M00083.
* Alternative to steps 3-4: Acetyl-CoA + Malonyl-[acyl-carrier protein] <=> Acetoacetyl-[acp]. Acetyl-CoA + Malonyl-[acyl-carrier protein] <=> Acetoacetyl-[acp] + CoA + CO2 (R10707, EC 2.3.1.180). Catalysed by 3-oxoacyl-[acyl-carrier-protein] synthase III: FGE20_09765, FGE20_10350.

[dTDP-L-Rha biosynthesis, Glc-1P => dTDP-L-Rha (module M00793, complete in this genome)]
Step 1: D-Glucose 1-phosphate <=> dTDP-glucose. dTTP + D-Glucose 1-phosphate <=> Diphosphate + dTDP-glucose (R02328, EC 2.7.7.24). Catalysed by glucose-1-phosphate thymidylyltransferase: rfbA (FGE20_02965).
Step 2: dTDP-glucose <=> dTDP-4-oxo-6-deoxy-D-glucose. dTDP-glucose <=> dTDP-4-oxo-6-deoxy-D-glucose + H2O (R06513, EC 4.2.1.46). Catalysed by dTDP-glucose 4,6-dehydratase: rfbB (FGE20_02960).
Step 3: dTDP-4-oxo-6-deoxy-D-glucose <=> dTDP-4-dehydro-beta-L-rhamnose (R06514, EC 5.1.3.13). Catalysed by dTDP-4-dehydrorhamnose 3,5-epimerase: rfbC (FGE20_02955).
Step 4: dTDP-4-dehydro-beta-L-rhamnose <=> dTDP-L-rhamnose. dTDP-L-rhamnose + NADP+ <=> dTDP-4-dehydro-beta-L-rhamnose + NADPH + H+ (R02777, EC 1.1.1.133). Catalysed by dTDP-4-dehydrorhamnose reductase: rfbD (FGE20_05965).

[Lipoic acid biosynthesis, plants and bacteria, octanoyl-ACP => dihydrolipoyl-E2/H (module M00881, complete in this genome)]
Step 1: Octanoyl-[acp] <=> [Lipoyl-carrier protein E2]-N6-octanoyl-L-lysine. Octanoyl-[acp] + Lipoyl-carrier protein E2 <=> [Lipoyl-carrier protein E2]-N6-octanoyl-L-lysine + Acyl-carrier protein (R12427, EC 2.3.1.181). Catalysed by lipoyl(octanoyl) transferase: lipB (FGE20_00475).
Step 2: [Lipoyl-carrier protein E2]-N6-octanoyl-L-lysine <=> Enzyme N6-(dihydrolipoyl)lysine. [Lipoyl-carrier protein E2]-N6-octanoyl-L-lysine + [Fe-S] cluster scaffold protein carrying a [4Fe-4S]2+ cluster + 2 S-Adenosyl-L-methionine + 2 Reduced [2Fe-2S] ferredoxin + 8 H+ <=> Enzyme N6-(dihydrolipoyl)lysine + [Fe-S] cluster scaffold protein + 2 Hydrogen sulfide + 4 Fe2+ + 2 L-Methionine + 2 5'-Deoxyadenosine + 2 Oxidized [2Fe-2S] ferredoxin (R12423, EC 2.8.1.8). Catalysed by lipoyl synthase: lipA (FGE20_10580).
Step 3: From the substrate of step 1: Octanoyl-[acp] <=> [Glycine cleavage system H]-N6-octanoyl-L-lysine. Octanoyl-[acp] + Glycine cleavage system H <=> [Glycine cleavage system H]-N6-octanoyl-L-lysine + Acyl-carrier protein (R12428, EC 2.3.1.181). Catalysed by lipoyl(octanoyl) transferase: lipB.
Step 4: [Glycine cleavage system H]-N6-octanoyl-L-lysine <=> Dihydrolipoylprotein. [Glycine cleavage system H]-N6-octanoyl-L-lysine + [Fe-S] cluster scaffold protein carrying a [4Fe-4S]2+ cluster + 2 S-Adenosyl-L-methionine + 2 Reduced [2Fe-2S] ferredoxin + 8 H+ <=> Dihydrolipoylprotein + [Fe-S] cluster scaffold protein + 2 Hydrogen sulfide + 4 Fe2+ + 2 L-Methionine + 2 5'-Deoxyadenosine + 2 Oxidized [2Fe-2S] ferredoxin (R12424, EC 2.8.1.8). Catalysed by lipoyl synthase: lipA.

[C10-C20 isoprenoid biosynthesis, bacteria (module M00364, complete in this genome)]
Step 1: Dimethylallyl diphosphate + Isopentenyl diphosphate <=> Geranyl diphosphate. Dimethylallyl diphosphate + Isopentenyl diphosphate <=> Diphosphate + Geranyl diphosphate (R01658, EC 2.5.1.1). Catalysed by geranylgeranyl diphosphate synthase, type II: FGE20_10090.
Step 2: Geranyl diphosphate + Isopentenyl diphosphate <=> trans,trans-Farnesyl diphosphate. Geranyl diphosphate + Isopentenyl diphosphate <=> Diphosphate + trans,trans-Farnesyl diphosphate (R02003, EC 2.5.1.10). Catalysed by geranylgeranyl diphosphate synthase, type II: FGE20_10090.
Step 3: trans,trans-Farnesyl diphosphate + Isopentenyl diphosphate <=> Geranylgeranyl diphosphate. trans,trans-Farnesyl diphosphate + Isopentenyl diphosphate <=> Diphosphate + Geranylgeranyl diphosphate (R02061, EC 2.5.1.29). Catalysed by geranylgeranyl diphosphate synthase, type II: FGE20_10090.

[Phosphatidylethanolamine (PE) biosynthesis, PA => PS => PE (module M00093, complete in this genome)]
Step 1: Phosphatidate <=> CDP-diacylglycerol. CTP + Phosphatidate <=> Diphosphate + CDP-diacylglycerol (R01799, EC 2.7.7.41). Catalysed by phosphatidate cytidylyltransferase: FGE20_04410.
Step 2: CDP-diacylglycerol <=> Phosphatidylserine. CDP-diacylglycerol + L-Serine <=> CMP + Phosphatidylserine (R01800, EC 2.7.8.8). Catalysed by CDP-diacylglycerol---serine O-phosphatidyltransferase: FGE20_03330.
Step 3: Phosphatidylserine <=> Phosphatidylethanolamine. Phosphatidylserine <=> Phosphatidylethanolamine + CO2 (R02055, EC 4.1.1.65). Catalysed by phosphatidylserine decarboxylase: FGE20_04415.

[GDP-Man biosynthesis, Fru-6P => GDP-Man (module M01000, complete in this genome)]
Step 1: D-Fructose 6-phosphate <=> D-Mannose 6-phosphate. D-Mannose 6-phosphate <=> D-Fructose 6-phosphate (R00772, EC 5.3.1.8). Catalysed by mannose-6-phosphate isomerase: FGE20_07230.
Step 2: D-Mannose 6-phosphate <=> D-Mannose 1-phosphate (R01818, EC 5.4.2.8). Catalysed by phosphomannomutase: glmM (FGE20_04895).
Step 3: D-Mannose 1-phosphate <=> GDP-mannose. GTP + D-Mannose 1-phosphate <=> Diphosphate + GDP-mannose (R00885, EC 2.7.7.13). Catalysed by mannose-1-phosphate guanylyltransferase: FGE20_04325.

[Cysteine biosynthesis, serine => cysteine (module M00021, complete in this genome)]
Step 1: L-Serine <=> O-Acetyl-L-serine. L-Serine + Acetyl-CoA <=> O-Acetyl-L-serine + CoA (R00586, EC 2.3.1.30). Catalysed by serine O-acetyltransferase: FGE20_06550, FGE20_07390.
Step 2: O-Acetyl-L-serine + Hydrogen sulfide <=> L-Cysteine. O-Acetyl-L-serine + Hydrogen sulfide <=> L-Cysteine + Acetate (R00897, EC 2.5.1.47). Catalysed by cysteine synthase: cysK (FGE20_07395).

[Proline degradation, proline => glutamate (module M00970, complete in this genome)]
Step 1: L-Proline <=> (S)-1-Pyrroline-5-carboxylate. L-Proline + Quinone <=> (S)-1-Pyrroline-5-carboxylate + Hydroquinone (R01253, EC 1.5.5.2). Catalysed by proline dehydrogenase: FGE20_00400.
Step 2: (S)-1-Pyrroline-5-carboxylate <=> L-Glutamate 5-semialdehyde. L-Glutamate 5-semialdehyde <=> (S)-1-Pyrroline-5-carboxylate + H2O (R03314). Non-enzymatic.
Step 3: L-Glutamate 5-semialdehyde <=> L-Glutamate. L-Glutamate 5-semialdehyde + NADP+ + H2O <=> L-Glutamate + NADPH + H+ (R13148, EC 1.2.1.88). Catalysed by 1-pyrroline-5-carboxylate dehydrogenase: pruA (FGE20_10625).

[UDP-GlcA/GalA biosynthesis, UDP-Glc => UDP-GlcA => UDP-GalA (module M00999, complete in this genome)]
Step 1: UDP-glucose <=> UDP-glucuronate. UDP-glucose + H2O + 2 NAD+ <=> UDP-glucuronate + 2 NADH + 2 H+ (R00286, EC 1.1.1.22). Catalysed by UDPglucose 6-dehydrogenase: FGE20_07970, FGE20_07980.
Step 2: UDP-glucuronate <=> UDP-D-galacturonate (R01385, EC 5.1.3.6). Catalysed by UDP-glucuronate 4-epimerase: FGE20_05315, FGE20_07985.

[Tetrahydrofolate biosynthesis, GTP => THF (module M00126, partly present)]
Step 1: GTP <=> Formamidopyrimidine nucleoside triphosphate. GTP + H2O <=> Formamidopyrimidine nucleoside triphosphate (R00428, EC 3.5.4.16). Catalysed by GTP cyclohydrolase IA: folE (FGE20_06235), folE (FGE20_11380).
Step 2: Formamidopyrimidine nucleoside triphosphate <=> 2,5-Diaminopyrimidine nucleoside triphosphate. Formamidopyrimidine nucleoside triphosphate + H2O <=> 2,5-Diaminopyrimidine nucleoside triphosphate + Formate (R05046, EC 3.5.4.16). Catalysed by GTP cyclohydrolase IA: folE.
Step 3: 2,5-Diaminopyrimidine nucleoside triphosphate <=> 2,5-Diamino-6-(5'-triphosphoryl-3',4'-trihydroxy-2'-oxopentyl)-amino-4-oxopyrimidine (R05048, EC 3.5.4.16). Catalysed by GTP cyclohydrolase IA: folE.
Step 4: 2,5-Diamino-6-(5'-triphosphoryl-3',4'-trihydroxy-2'-oxopentyl)-amino-4-oxopyrimidine <=> 7,8-Dihydroneopterin 3'-triphosphate. 7,8-Dihydroneopterin 3'-triphosphate + H2O <=> 2,5-Diamino-6-(5'-triphosphoryl-3',4'-trihydroxy-2'-oxopentyl)-amino-4-oxopyrimidine (R04639, EC 3.5.4.16). Catalysed by GTP cyclohydrolase IA: folE.
Step 5: 7,8-Dihydroneopterin 3'-triphosphate <=> Dihydroneopterin phosphate. Reaction R04638. No gene is listed for this step.
Step 6: Dihydroneopterin phosphate <=> 7,8-Dihydroneopterin. Reaction R04621. No gene is listed for this step.
Step 7: 7,8-Dihydroneopterin <=> 6-(Hydroxymethyl)-7,8-dihydropterin. 7,8-Dihydroneopterin <=> Glycolaldehyde + 6-(Hydroxymethyl)-7,8-dihydropterin (R03504, EC 4.1.2.25). Catalysed by 7,8-dihydroneopterin aldolase/epimerase/oxygenase: folB (FGE20_03205).
Step 8: 6-(Hydroxymethyl)-7,8-dihydropterin <=> 6-Hydroxymethyl-7,8-dihydropterin diphosphate. ATP + 6-(Hydroxymethyl)-7,8-dihydropterin <=> AMP + 6-Hydroxymethyl-7,8-dihydropterin diphosphate (R03503, EC 2.7.6.3). Catalysed by 2-amino-4-hydroxy-6-hydroxymethyldihydropteridine diphosphokinase: folK (FGE20_06815).
Step 9: From the product of step 7: 6-(Hydroxymethyl)-7,8-dihydropterin <=> Dihydropteroate. 6-(Hydroxymethyl)-7,8-dihydropterin + 4-Aminobenzoate <=> Dihydropteroate + H2O (R03066, EC 2.5.1.15). Catalysed by dihydropteroate synthase: folP (FGE20_08985).
Step 10: From the product of step 8: 6-Hydroxymethyl-7,8-dihydropterin diphosphate <=> Dihydropteroate. 6-Hydroxymethyl-7,8-dihydropterin diphosphate + 4-Aminobenzoate <=> Diphosphate + Dihydropteroate (R03067, EC 2.5.1.15). Catalysed by dihydropteroate synthase: folP.
Step 11: Dihydropteroate <=> Dihydrofolate. ATP + Dihydropteroate + L-Glutamate <=> ADP + Orthophosphate + Dihydrofolate (R02237, EC 6.3.2.12, 6.3.2.17). Catalysed by dihydrofolate synthase / folylpolyglutamate synthase: FGE20_04255.
Step 12: Dihydrofolate <=> Tetrahydrofolate. Tetrahydrofolate + NAD+ <=> Dihydrofolate + NADH + H+ (R00936, EC 1.5.1.3). Catalysed by dihydrofolate reductase: FGE20_03485. Alternatively: Tetrahydrofolate + NADP+ <=> Dihydrofolate + NADPH + H+ (R00939, EC 1.5.1.3). Catalysed by dihydrofolate reductase: FGE20_03485.

[Heme biosynthesis, plants and bacteria, glutamate => heme (module M00121, partly present)]
Step 1: L-Glutamate <=> L-Glutamyl-tRNA(Glu). tRNA(Glu) + L-Glutamate + ATP <=> L-Glutamyl-tRNA(Glu) + Diphosphate + AMP (R05578, EC 6.1.1.24). Catalysed by nondiscriminating glutamyl-tRNA synthetase: FGE20_06145.
Step 2: L-Glutamyl-tRNA(Glu) <=> (S)-4-Amino-5-oxopentanoate. L-Glutamyl-tRNA(Glu) + NADPH + H+ <=> (S)-4-Amino-5-oxopentanoate + tRNA(Glu) + NADP+ (R04109, EC 1.2.1.70). Catalysed by glutamyl-tRNA reductase: hemA (FGE20_04525).
Step 3: (S)-4-Amino-5-oxopentanoate <=> 5-Aminolevulinate. 5-Aminolevulinate <=> (S)-4-Amino-5-oxopentanoate (R02272, EC 5.4.3.8). Catalysed by glutamate-1-semialdehyde 2,1-aminomutase: hemL (FGE20_01995).
Step 4: 5-Aminolevulinate <=> Porphobilinogen. 2 5-Aminolevulinate <=> Porphobilinogen + 2 H2O (R00036, EC 4.2.1.24). Catalysed by porphobilinogen synthase: hemB (FGE20_10485).
Step 5: Porphobilinogen <=> Hydroxymethylbilane. 4 Porphobilinogen + H2O <=> Hydroxymethylbilane + 4 Ammonia (R00084, EC 2.5.1.61). Catalysed by hydroxymethylbilane synthase: hemC (FGE20_04520).
Step 6: Hydroxymethylbilane <=> Uroporphyrinogen III. Hydroxymethylbilane <=> Uroporphyrinogen III + H2O (R03165, EC 4.2.1.75). Catalysed by uroporphyrinogen-III synthase: FGE20_04360, FGE20_04515.
Step 7: Uroporphyrinogen III <=> Coproporphyrinogen III. Uroporphyrinogen III <=> Coproporphyrinogen III + 4 CO2 (R03197, EC 4.1.1.37). Catalysed by uroporphyrinogen decarboxylase: hemE (FGE20_04510).
Step 8: Coproporphyrinogen III <=> Protoporphyrinogen IX. Coproporphyrinogen III + Oxygen <=> Protoporphyrinogen IX + 2 CO2 + 2 H2O (R03220, EC 1.3.3.3). Catalysed by coproporphyrinogen III oxidase: hemF (FGE20_02055). Alternatively: Coproporphyrinogen III + 2 S-Adenosyl-L-methionine <=> Protoporphyrinogen IX + 2 CO2 + 2 L-Methionine + 2 5'-Deoxyadenosine (R06895, EC 1.3.98.3). Catalysed by oxygen-independent coproporphyrinogen III oxidase: hemN (FGE20_01815).
Step 9: Protoporphyrinogen IX <=> Protoporphyrin. Protoporphyrinogen IX + 3 Acceptor <=> Protoporphyrin + 3 Reduced acceptor (R12605, EC 1.3.99.-). Catalysed by protoporphyrinogen IX oxidase: FGE20_00365.
Step 10: Protoporphyrin <=> Heme. Protoporphyrin + Fe2+ <=> Heme + 2 H+ (R00310, EC 4.98.1.1). Catalysed by protoporphyrin/coproporphyrin ferrochelatase: FGE20_06805.

[KDO2-lipid A biosynthesis, Raetz pathway, LpxL-LpxM type (module M00060, partly present)]
Step 1: UDP-N-acetyl-alpha-D-glucosamine <=> UDP-3-O-(3-hydroxytetradecanoyl)-N-acetylglucosamine. (3R)-3-Hydroxytetradecanoyl-[acyl-carrier protein] + UDP-N-acetyl-alpha-D-glucosamine <=> Acyl-carrier protein + UDP-3-O-(3-hydroxytetradecanoyl)-N-acetylglucosamine (R04567, EC 2.3.1.129). Catalysed by UDP-N-acetylglucosamine acyltransferase: lpxA (FGE20_00275).
Step 2: UDP-3-O-(3-hydroxytetradecanoyl)-N-acetylglucosamine <=> UDP-3-O-(3-hydroxytetradecanoyl)-D-glucosamine. UDP-3-O-(3-hydroxytetradecanoyl)-N-acetylglucosamine + H2O <=> UDP-3-O-(3-hydroxytetradecanoyl)-D-glucosamine + Acetate (R04587, EC 3.5.1.108). Catalysed by UDP-3-O-[3-hydroxymyristoyl] N-acetylglucosamine deacetylase / 3-hydroxyacyl-[acyl-carrier-protein] dehydratase: FGE20_00280.
Step 3: UDP-3-O-(3-hydroxytetradecanoyl)-D-glucosamine <=> UDP-2,3-bis(3-hydroxytetradecanoyl)glucosamine. UDP-3-O-(3-hydroxytetradecanoyl)-D-glucosamine + (3R)-3-Hydroxytetradecanoyl-[acyl-carrier protein] <=> UDP-2,3-bis(3-hydroxytetradecanoyl)glucosamine + Acyl-carrier protein (R04550, EC 2.3.1.191). Catalysed by UDP-3-O-[3-hydroxymyristoyl] glucosamine N-acyltransferase: FGE20_00265, lpxD (FGE20_00285).
Step 4: UDP-2,3-bis(3-hydroxytetradecanoyl)glucosamine <=> Lipid X. UDP-2,3-bis(3-hydroxytetradecanoyl)glucosamine + H2O <=> UMP + Lipid X (R04549, EC 3.6.1.54). Catalysed by UDP-2,3-diacylglucosamine hydrolase: FGE20_03020.
Step 5: UDP-2,3-bis(3-hydroxytetradecanoyl)glucosamine + Lipid X <=> Lipid A disaccharide. UDP-2,3-bis(3-hydroxytetradecanoyl)glucosamine + Lipid X <=> UDP + Lipid A disaccharide (R04606, EC 2.4.1.182). Catalysed by lipid-A-disaccharide synthase: FGE20_08395.
Step 6: Lipid A disaccharide <=> 2,3,2'3'-Tetrakis(3-hydroxytetradecanoyl)-D-glucosaminyl-1,6-beta-D-glucosamine 1,4'-bisphosphate. ATP + Lipid A disaccharide <=> ADP + 2,3,2'3'-Tetrakis(3-hydroxytetradecanoyl)-D-glucosaminyl-1,6-beta-D-glucosamine 1,4'-bisphosphate (R04657, EC 2.7.1.130). Catalysed by tetraacyldisaccharide 4'-kinase: lpxK (FGE20_03225).
Step 7: 2,3,2'3'-Tetrakis(3-hydroxytetradecanoyl)-D-glucosaminyl-1,6-beta-D-glucosamine 1,4'-bisphosphate <=> 3-Deoxy-D-manno-octulosonyl-lipid IV(A). 2,3,2'3'-Tetrakis(3-hydroxytetradecanoyl)-D-glucosaminyl-1,6-beta-D-glucosamine 1,4'-bisphosphate + CMP-3-deoxy-D-manno-octulosonate <=> 3-Deoxy-D-manno-octulosonyl-lipid IV(A) + CMP (R04658, EC 2.4.99.12). Catalysed by 3-deoxy-D-manno-octulosonic-acid transferase: FGE20_06395.
Step 8: 3-Deoxy-D-manno-octulosonyl-lipid IV(A) <=> KDO2-lipid IVA. 3-Deoxy-D-manno-octulosonyl-lipid IV(A) + CMP-3-deoxy-D-manno-octulosonate <=> KDO2-lipid IVA + CMP (R05074, EC 2.4.99.13). Catalysed by 3-deoxy-D-manno-octulosonic-acid transferase: FGE20_06395.
Step 9: KDO2-lipid IVA <=> Lauroyl-KDO2-lipid IV(A). Dodecanoyl-[acyl-carrier protein] + KDO2-lipid IVA <=> Lauroyl-KDO2-lipid IV(A) + Acyl-carrier protein (R05146, EC 2.3.1.241). Catalysed by Kdo2-lipid IVA lauroyltransferase/acyltransferase: FGE20_10295.
